# Fructose and mannose metabolism - Helicobacter pylori Rif2
KEGG pathway hei00051
Organism: Helicobacter pylori Rif2 (Prokaryotes > Bacteria > Campylobacterota > Helicobacter)
The steps and any description are KEGG's general ones. This genome's genes are matched to them by orthology.
Only part of this genome's gene assignments is listed here.
Class: Metabolism > Carbohydrate metabolism

[GDP-L-Fuc biosynthesis, GDP-Man => GDP-L-Fuc (module M01016, complete in this genome)]
Step 1: GDP-mannose => GDP-4-dehydro-6-deoxy-D-mannose. GDP-mannose <=> GDP-4-dehydro-6-deoxy-D-mannose + H2O (R00888, EC 4.2.1.47). Catalysed by GDPmannose 4,6-dehydratase: C730_00200.
Step 2: GDP-4-dehydro-6-deoxy-D-mannose => GDP-L-fucose. GDP-L-fucose + NADP+ <=> GDP-4-dehydro-6-deoxy-D-mannose + NADPH + H+ (R05692, EC 1.1.1.271). Catalysed by GDP-L-fucose synthase: C730_00205.

[GDP-Man biosynthesis, Man => GDP-Man (module M01015, partly present)]
Step 1: D-Mannose => D-Mannose 6-phosphate. Reaction R01326.
Step 2: D-Mannose 6-phosphate <=> D-Mannose 1-phosphate (R01818, EC 5.4.2.8). Catalysed by phosphomannomutase / phosphoglucomutase: C730_06600.
Step 3: D-Mannose 1-phosphate => GDP-mannose. GTP + D-Mannose 1-phosphate <=> Diphosphate + GDP-mannose (R00885, EC 2.7.7.13). Catalysed by mannose-1-phosphate guanylyltransferase: C730_00195.

[Further reactions]
  D-Fructose 1,6-bisphosphate => D-Fructose 6-phosphate. D-Fructose 1,6-bisphosphate + H2O <=> D-Fructose 6-phosphate + Orthophosphate (R00762, EC 3.1.3.11). Catalysed by fructose-1,6-bisphosphatase I: C730_07160.
  D-Fructose 1,6-bisphosphate <=> D-Glyceraldehyde 3-phosphate. D-Fructose 1,6-bisphosphate <=> Glycerone phosphate + D-Glyceraldehyde 3-phosphate (R01068, EC 4.1.2.13). Catalysed by fructose-bisphosphate aldolase, class II: C730_00875.
  D-Glyceraldehyde 3-phosphate <=> Glycerone phosphate (R01015, EC 5.3.1.1). Catalysed by triosephosphate isomerase (TIM): tpiA (C730_00965).
  D-Fructose 1-phosphate <=> Glycerone phosphate + D-Glyceraldehyde (R02568, EC 4.1.2.13). Catalysed by fructose-bisphosphate aldolase, class II: C730_00875.
  L-Fuculose 1-phosphate => (S)-Lactaldehyde + Glycerone phosphate. L-Fuculose 1-phosphate <=> Glycerone phosphate + (S)-Lactaldehyde (R02262, EC 4.1.2.17). Catalysed by L-fuculose-phosphate aldolase: C730_00550.
  D-Allose 6-phosphate <=> D-Allulose 6-phosphate (R09030, EC 5.3.1.6). Catalysed by ribose 5-phosphate isomerase B: C730_02965.

[Modules complete in this genome]
  GDP-L-Fuc biosynthesis, GDP-Man => GDP-L-Fuc (M01016)
